Lactobacillus reuteri strain 482_46 (Tjmoutinho/Lactobacillus): D-Glutamine and D-glutamate metabolism
Organism: Limosilactobacillus reuteri
3 reactions and 3 genes.
The model file names no subsystems; reactions are grouped by the subsystem or pathway that their identifiers have in BiGG, VMH, KEGG or MetaCyc, so a group may be only a fragment of its pathway.

- L-Glutamate <=> D-Glutamate in the cytosol. glutamate racemase (EC 5.1.1.3), encoded by 1598_._175_._peg_._1858 or 1598_._175_._peg_._1172.
- ATP + D-Glutamate + UDP-N-acetylmuramoyl-L-alanine => ADP + Phosphate + H+ + UDP-N-acetylmuramoyl-L-alanyl-D-glutamate in the cytosol. UDP-N-acetylmuramoyl-L-alanine:D-glutamate ligase(ADP-forming) (EC 6.3.2.9), encoded by 1598_._175_._peg_._1151.
- ATP + L-Alanine + UDP-MurNAc => ADP + Phosphate + H+ + UDP-N-acetylmuramoyl-L-alanine in the cytosol. UDP-N-acetylmuramate:L-alanine ligase (ADP-forming) (EC 6.3.2.8), no gene assigned.